Model Exported from COBRA Toolbox (pwendering/COMMIT), a genome-scale metabolic model of an organism or community that the file does not name: subsystems with one or two reactions
The model file names no subsystems; reactions are grouped by the subsystem or pathway that their identifiers have in BiGG, VMH, KEGG or MetaCyc, so a group may be only a fragment of its pathway.

Pyruvate metabolism
1. (S)-Lactate:oxygen 2-oxidoreductase(decarboxylating)
   L-Lactate + O2 -> CO2 + H2O + Acetate  (cytosol)
   Genes: Soil535|Soil535.peg.375

Butanoate metabolism
1. Butanoate:CoA ligase (AMP-forming)
   CoA + ATP + butanoate -> Diphosphate + AMP + Butanoyl-CoA  (cytosol)
   Genes: Soil535|Soil535.peg.761

ectoine degradation
1. L-Aspartate-4-semialdehyde:NAD+ oxidoreductase
   H2O + L-Aspartate 4-semialdehyde + NAD+ -> 2 H+ + NADH + L-Aspartate  (cytosol)
   Genes: Soil535|Soil535.peg.1802 or Soil535|Soil535.peg.2092 or Soil535|Soil535.peg.1247